C_scindens_ATCC35704 (cumbof/muODE): bile acid 7beta-dehydroxylation
Organism: an organism or community that the file does not name
16 reactions and 11 genes.

1. Cholate:CoA ligase (AMP-forming) (rxn02014_c0), EC 6.2.1.7
   ATP + CoA + Cholate => PPi + AMP + Choloyl-CoA  (cytosol)
   Genes: CP036170_1_1381
   KEGG R02794; MetaNetX MNXR107728

2. BAIAEUBSP-RXN (rxn36658_c0), EC 1.1.1.395
   NAD + Choloyl-CoA <=> 2 H+ + NADH + 3-dehydrocholoyl-CoA  (cytosol)
   Genes: CP036170_1_1384 or CP036170_1_2409

3. Chenodeoxycholate:CoA ligase (AMP-forming) (rxn02794_c0), EC 6.2.1.7
   ATP + CoA + Chenodiol => PPi + AMP + Chenodeoxycholoyl-CoA  (cytosol)
   Genes: CP036170_1_1381
   KEGG R08743; MetaNetX MNXR105363

4. 3-hydroxy bile acid-CoA-ester 3-dehydrogenase (rxn46416_c0), EC 1.1.1.395
   NAD + Chenodeoxycholoyl-CoA <=> 2 H+ + NADH + 3-dehydrochenodeoxycholoyl-CoA  (cytosol)
   Genes: CP036170_1_1384 or CP036170_1_2409

5. 3alpha,7alpha-Dihydroxy-5beta-cholestanate:CoA ligase (AMP-forming) (rxn03107_c0), EC 6.2.1.7
   ATP + CoA + 3alpha,7alpha-Dihydroxy-5beta-cholestanate => PPi + AMP + 3alpha,7alpha-Dihydroxy-5beta-cholestanoyl-CoA  (cytosol)
   Genes: CP036170_1_1381
   KEGG R04507; MetaNetX MNXR108935

6. 3alpha,7alpha,12alpha-Trihydroxy-5beta-cholestanate:CoA ligase (AMP-forming) (rxn03145_c0), EC 6.2.1.7
   ATP + CoA + 3alpha,7alpha,12alpha-Trihydroxy-5beta-cholestanate => PPi + AMP + 3alpha,7alpha,12alpha-Trihydroxy-5beta-cholestanoyl-CoA  (cytosol)
   Genes: CP036170_1_1381
   KEGG R04580; MetaNetX MNXR108978

7. deoxycholoyl-CoA hydrolase (rxn05048_c0), EC 2.8.3.25
   H2O + Deoxycholoyl-CoA => 2 H+ + CoA + Deoxycholate  (cytosol)
   Genes: CP036170_1_1385

8. 3alpha,7alpha-dihydroxy-5beta-cholestanate:CoA ligase (AMP-forming) (rxn14212_c0), EC 6.2.1.7
   3 H+ + ATP + CoA + 3alpha,7alpha-Dihydroxy-5beta-cholestanate => PPi + AMP + (25R)-3alpha,7alpha-Dihydroxy-5beta-cholestanoyl-CoA  (cytosol)
   Genes: CP036170_1_1381
   KEGG R08738; MetaNetX MNXR112242

9. 3alpha,7alpha,12alpha-trihydroxy-5beta-cholestanoate:CoA ligase(AMP-forming) (rxn14296_c0), EC 6.2.1.7
   ATP + CoA + 3alpha,7alpha,12alpha-Trihydroxy-5beta-cholestanate => PPi + AMP + (25R)-3alpha,7alpha,12alpha-Trihydroxy-5beta-cholestan-26-oyl-CoA  (cytosol)
   Genes: CP036170_1_1381
   KEGG R08733; MetaNetX MNXR112239

10. 3alpha,7alpha,12alpha-Trihydroxy-5beta-cholestanate:CoA ligase (AMP-forming) (rxn15477_c0), EC 6.2.1.7
   3 H+ + ATP + CoA + 3alpha,7alpha,12alpha-Trihydroxy-5beta-cholestanate => PPi + AMP + (25S)-3alpha,7alpha,12alpha-Trihydroxy-5beta-cholestan-26-oyl-CoA  (cytosol)
   Genes: CP036170_1_1381

11. bile acid CoA-transferase (rxn90079_c0), EC 2.8.3.25
   H+ + Cholate + 12alpha-hydroxy-3-oxochol-4,6-dien-24-oyl-CoA => Choloyl-CoA + 12alpha-Hydroxy-3-oxochola-4,6-dienoate  (cytosol)
   Genes: CP036170_1_1385

12. 3-dehydro-bile acid Δ4,6-reductase (rxn41554_c0), EC 1.3.1.116
   H+ + NADH + 12alpha-Hydroxy-3-oxochola-4,6-dienoate => NAD + 12-alpha-hydroxy-3 oxochol-4-enoate  (cytosol)
   Genes: CP036170_1_1300 or CP036170_1_1382 or CP036170_1_1387 or CP036170_1_2797 or CP036170_1_3483

13. rxn43871_c0, EC 1.3.1.114
   H+ + NADH + 12-alpha-hydroxy-3 oxochol-4-enoate => NAD + (5beta,12alpha)-12-hydroxy-3-oxocholan-24-oate  (cytosol)
   Genes: CP036170_1_2956 or CP036170_1_3147

14. bile acid CoA-transferase (rxn90080_c0), EC 2.8.3.25
   H+ + Chenodiol + 3-oxo-delta4,6-7-deoxy-chenodeoxycholoyl-CoA => Chenodeoxycholoyl-CoA + 3-oxochol-4,6-dienoate-c0  (cytosol)
   Genes: CP036170_1_1385

15. 3-dehydro-bile acid Δ4,6-reductase (rxn90081_c0), EC 1.3.1.116
   H+ + NADH + 3-oxochol-4,6-dienoate-c0 => NAD + 3-oxochol-4-en-24-oate-c0  (cytosol)
   Genes: CP036170_1_1300 or CP036170_1_1382 or CP036170_1_1387 or CP036170_1_2797 or CP036170_1_3483

16. 3-dehydro-bile acid Δ4,6-reductase (rxn90082_c0), EC 1.3.1.114
   H+ + NADH + 3-oxochol-4-en-24-oate-c0 => NAD + 3-Oxo-5beta-cholanate  (cytosol)
   Genes: CP036170_1_2956 or CP036170_1_3147

Genes: CP036170_1_1381, CP036170_1_1385, CP036170_1_1384, CP036170_1_2409, CP036170_1_1300, CP036170_1_1382, CP036170_1_1387, CP036170_1_2797, CP036170_1_3483, CP036170_1_2956, CP036170_1_3147